One subsystem of iYALi4_balanced (jdtibochab/sensitivityAnalysis), a genome-scale metabolic model of Yarrowia lipolytica CLIB122: 9 reactions and 10 genes.

reaction | equation | compartment | EC | gene rule | PMID
2-aminoadipate transaminase | 2 Oxoadipate + L-Glutamate <=> 2-Oxoglutarate + L 2 Aminoadipate | cytosol | - | YALI0E08360g or YALI0E20977g or YALI0E28787g | -
L-aminoadipate-semialdehyde dehydrogenase (NADPH) | 2 H+ + Nicotinamide adenine dinucleotide phosphate - reduced + L 2 Aminoadipate <=> H2O + Nicotinamide adenine dinucleotide phosphate + L 2 Aminoadipate 6 semialdehyde | cytosol | - | YALI0E06457g and YALI0E09306g | -
saccharopine dehydrogenase (NADP, L-glutamate forming) | H+ + Nicotinamide adenine dinucleotide phosphate - reduced + L-Glutamate + L 2 Aminoadipate 6 semialdehyde <=> H2O + Nicotinamide adenine dinucleotide phosphate + L Saccharopine | cytosol | - | YALI0D22891g | -
saccharopine dehydrogenase (NAD, L-lysine forming) | H2O + Nicotinamide adenine dinucleotide + L Saccharopine <=> H+ + 2-Oxoglutarate + Nicotinamide adenine dinucleotide - reduced + L-Lysine | cytosol | - | YALI0B15444g | -
homocitrate synthase | Acetyl-CoA + 2-Oxoglutarate + H2O => Coenzyme A + H+ + Homocitrate | nucleus | - | YALI0F31075g | -
homocitrate synthase | H2O + Acetyl-CoA + 2-Oxoglutarate => H+ + Coenzyme A + Homocitrate | mitochondrion | - | YALI0F31075g | -
2-methylcitrate dehydratase | Homocitrate <=> H2O + Cis-homoaconitate | mitochondrion | - | YALI0E02728g | -
homoacontinate hydratase | H2O + Cis-homoaconitate <=> Homoisocitrate | mitochondrion | - | YALI0E02728g | -
homoisocitrate dehydrogenase | Nicotinamide adenine dinucleotide + Homoisocitrate => Nicotinamide adenine dinucleotide - reduced + CO2 + 2 Oxoadipate | mitochondrion | - | YALI0D10593g | -

Genes: YALI0E08360g, YALI0E20977g, YALI0E28787g, YALI0E02728g, YALI0F31075g, YALI0D10593g, YALI0E06457g, YALI0E09306g, YALI0B15444g, YALI0D22891g

Subsystem: Lysine biosynthesis